Fatty acid activation in an organism or community that the file does not name
Subsystem of NT5045 (franciscozorrilla/melanie_screen_GEMs), a genome-scale metabolic model of an organism or community that the file does not name. It holds 3 reactions and 1 gene.
The model file names no subsystems; reactions are grouped by the subsystem or pathway that their identifiers have in BiGG, VMH, KEGG or MetaCyc, so a group may be only a fragment of its pathway.

reaction | equation | compartment | EC | gene rule | PMID
FACOAL160: Fatty acid  CoA ligase  hexadecanoate | ATP + CoA + Hexadecanoate (n-C16:0) → AMP + Palmitoyl-CoA (n-C16:0CoA) + Diphosphate | cytosol | 6.2.1.3 | NZ_NNSR01000069_1_105 | -
FACOAL161: Fatty acid  CoA ligase  hexadecenoate | ATP + CoA + Hexadecenoate (n-C16:1) → AMP + Hexadecenoyl-CoA (n-C16:1CoA) + Diphosphate | cytosol | - | NZ_NNSR01000069_1_105 | -
FACOAL181: Fatty acid  CoA ligase  octadecenoate | ATP + CoA + Octadecenoate (n-C18:1) → AMP + Octadecenoyl-CoA (n-C18:1CoA) + Diphosphate | cytosol | - | NZ_NNSR01000069_1_105 | -